Lactobacillus taiwanensis strain 107v (Tjmoutinho/Lactobacillus): Amino sugar and nucleotide sugar metabolism
Organism: Lactobacillus taiwanensis
14 reactions and 12 genes.
The model file names no subsystems; reactions are grouped by the subsystem or pathway that their identifiers have in BiGG, VMH, KEGG or MetaCyc, so a group may be only a fragment of its pathway.

1. CDP-3,6-dideoxy-D-glucose 2-epimerase, EC 5.1.3.10
   CDPparatose <-> CDPtyvelose  (cytosol)
   Genes: 508451_._20_._peg_._78

2. N-Acetyl-D-glucosamine-6-phosphate amidohydrolase, EC 3.5.1.25
   H2O + N-Acetyl-D-glucosamine 6-phosphate <-> Acetate + D-Glucosamine phosphate  (cytosol)
   Genes: 508451_._20_._peg_._879

3. D-glucosamine-6-phosphate aminohydrolase (ketol isomerizing), EC 3.5.99.6
   H2O + D-Glucosamine phosphate -> NH3 + D-fructose-6-phosphate  (cytosol)
   Genes: 508451_._20_._peg_._1052

4. D-Glucosamine 1-phosphate 1,6-phosphomutase, EC 5.4.2.10
   D-Glucosamine1-phosphate <-> D-Glucosamine phosphate  (cytosol)
   Genes: 508451_._20_._peg_._1482

5. N-Acetyl-D-glucosamine 6-phosphate 2-epimerase, EC 5.1.3.9
   N-Acetyl-D-glucosamine 6-phosphate <-> N-Acetylmannosamine 6-phosphate  (cytosol)
   Genes: 508451_._20_._peg_._1301

6. ATP:N-acyl-D-mannosamine 6-phosphotransferase, EC 2.7.1.60
   ATP + N-Acetyl-D-mannosamine <-> ADP + H+ + N-Acetylmannosamine 6-phosphate  (cytosol)
   Genes: 508451_._20_._peg_._782

7. UDP-N-acetylmuramate:NADP+ oxidoreductase, EC 1.1.1.158, 1.3.1.98
   NADP + UDP-MurNAc <-> NADPH + H+ + UDP-N-acetylglucosamine enolpyruvate  (cytosol)
   Genes: 508451_._20_._peg_._1475

8. Phosphoenolpyruvate:UDP-N-acetyl-D-glucosamine 1-carboxyvinyl-transferase, EC 2.5.1.7
   UDP-N-acetylglucosamine + Phosphoenolpyruvate <-> Phosphate + UDP-N-acetylglucosamine enolpyruvate  (cytosol)
   Genes: 508451_._20_._peg_._753

9. Acetyl-CoA:D-glucosamine-1-phosphate N-acetyltransferase, EC 2.3.1.157
   Acetyl-CoA + D-Glucosamine1-phosphate -> CoA + H+ + N-Acetyl-D-glucosamine1-phosphate  (cytosol)
   Genes: 508451_._20_._peg_._769 and 508451_._20_._peg_._769

10. UTP:N-acetyl-alpha-D-glucosamine-1-phosphate uridylyltransferase, EC 2.7.7.23
   UTP + N-Acetyl-D-glucosamine1-phosphate <-> PPi + UDP-N-acetylglucosamine  (cytosol)
   Genes: 508451_._20_._peg_._769 and 508451_._20_._peg_._769

11. UDP-N-acetyl-D-glucosamine 2-epimerase, EC 3.2.1.183, 5.1.3.14
   H2O + UDP-N-acetylglucosamine -> UDP + N-Acetyl-D-mannosamine  (cytosol)
   Genes: 508451_._20_._peg_._78

12. UDP-N-acetyl-D-glucosamine 4-epimerase, EC 5.1.3.2, 5.1.3.7
   UDP-N-acetylglucosamine <-> UDP-N-acetyl-D-galactosamine  (cytosol)
   Genes: 508451_._20_._peg_._1441 or 508451_._20_._peg_._2143

13. UDP-N-acetyl-D-glucosamine 2-epimerase, EC 5.1.3.14
   UDP-N-acetylglucosamine <-> UDP-N-acetyl-D-mannosamine  (cytosol)
   Genes: 508451_._20_._peg_._78

14. ATP:D-galacturonate 1-phosphotransferase, EC 2.7.1.44
   ATP + D-Galacturonate <-> ADP + H+ + D-Galacturonate 1-phosphate  (cytosol)
   Genes: 508451_._20_._peg_._546

Genes: 508451_._20_._peg_._78, 508451_._20_._peg_._1441, 508451_._20_._peg_._2143, 508451_._20_._peg_._879, 508451_._20_._peg_._782, 508451_._20_._peg_._1052, 508451_._20_._peg_._1301, 508451_._20_._peg_._1475, 508451_._20_._peg_._753, 508451_._20_._peg_._769, 508451_._20_._peg_._546, 508451_._20_._peg_._1482